Inorganic Ion Transport and Metabolism in an organism or community that the file does not name
Subsystem of Synechocystis-fame.v1 (cnapy-org/metabolic-pathway-maps), a genome-scale metabolic model of an organism or community that the file does not name. It holds 11 reactions.
The model file names no subsystems; reactions are grouped by the subsystem or pathway that their identifiers have in BiGG, VMH, KEGG or MetaCyc, so a group may be only a fragment of its pathway.

reaction | equation | compartment | EC | gene rule | PMID
FE2abcpp: iron (II) transport via ABC system (periplasm) | ATP [cytosol] + H2O [cytosol] + Fe2+ [periplasm] => ADP [cytosol] + H+ [cytosol] + Phosphate [cytosol] + Fe2+ [cytosol] | several | - | - | -
COBALT2abcpp: Cobalt (Co+2) ABC transporter (periplasm) | ATP [cytosol] + H2O [cytosol] + Co2+ [cytosol] => ADP [cytosol] + H+ [cytosol] + Phosphate [cytosol] + Co2+ [periplasm] | several | - | - | -
SULabcpp: sulfate transport via ABC system (periplasm) | ATP [cytosol] + H2O [cytosol] + Sulfate [periplasm] => ADP [cytosol] + H+ [cytosol] + Phosphate [cytosol] + Sulfate [cytosol] | several | 3.6.3.25 | - | -
NAt3pp: sodium transport out via proton antiport (cytoplasm to periplasm) | H+ [periplasm] + Sodium [cytosol] <=> H+ [cytosol] + Sodium [periplasm] | several | - | - | -
NH4tpp: ammonia ireversible transport (periplasm) | H+ [periplasm] + Ammonium [periplasm] => H+ [cytosol] + Ammonium [cytosol] | several | - | - | -
CA2t3pp: calcium (Ca+2) transport out via proton antiport (periplasm) | H+ [periplasm] + Calcium [cytosol] => H+ [cytosol] + Calcium [periplasm] | several | - | - | -
PIuabcpp: phosphate transport via ABC system (uptake, periplasm) | ATP [cytosol] + H2O [cytosol] + Phosphate [periplasm] => ADP [cytosol] + H+ [cytosol] + 2 Phosphate [cytosol] | several | 3.6.3.27 | - | -
MG2tpp: magnesium (+2) transport in via P-type Atpase | ATP [cytosol] + H2O [cytosol] + magnesium [periplasm] => ADP [cytosol] + H+ [cytosol] + Phosphate [cytosol] + magnesium [cytosol] | several | - | - | -
MOBDabcpp: molybdate transport via ABC system (periplasm) | ATP [cytosol] + H2O [cytosol] + Molybdate [periplasm] => ADP [cytosol] + H+ [cytosol] + Phosphate [cytosol] + Molybdate [cytosol] | several | 3.6.3.29 | - | -
ZN2abcpp: Zinc (Zn+2) ABC transporter (periplasm) | ATP [cytosol] + H2O [cytosol] + Zinc [cytosol] => ADP [cytosol] + H+ [cytosol] + Phosphate [cytosol] + Zinc [periplasm] | several | 3.6.3.5 | - | -
ZNabcpp: zinc (Zn+2) transport via ABC system (periplasm) | ATP [cytosol] + H2O [cytosol] + Zinc [periplasm] => ADP [cytosol] + H+ [cytosol] + Phosphate [cytosol] + Zinc [cytosol] | several | 3.6.3.5 | - | -